One subsystem of GCA_000165735.1 (dienerlab/2026_strain_course), a genome-scale metabolic model of an organism or community that the file does not name: 3 reactions and 2 genes.

- S-Adenosyl-L-methionine + Cobalt-precorrin 3 ⇌ S-Adenosyl-homocysteine + Cobalt-precorrin 4 in the cytosol. precorrin-3B C17-methyltransferase (EC 2.1.1.272), no gene assigned.
- S-Adenosyl-L-methionine + Cobalt-precorrin 5B ⇌ S-Adenosyl-homocysteine + Cobalt-precorrin 6 in the cytosol. S-adenosyl-L-methionine:cobalt-precorrin-5B (C1)-methyltransferase (EC 2.1.1.195), encoded by GL538208_1_369.
- 2 H2O + 2 ATP + 2 L-Glutamine + Cobyrinate → 2 Phosphate + 2 H+ + 2 ADP + 2 L-Glutamate + Cob(II)yrinate diamide in the cytosol. cobyrinate:L-glutamine amido-ligase (ADP-forming) (EC 6.3.5.11), encoded by GL538208_1_376.

Subsystem: cob(II)yrinate a,c-diamide biosynthesis I (early cobalt insertion)